A KEGG organism pathway
Organism: Bordetella sp. J329 (Prokaryotes > Bacteria > Betaproteobacteria > Bordetella)
Genes are placed on KEGG's reference pathway by orthology. The organism may not use every step.

## Reaction sequence 1 (genes listed for only part of it)
1) GTP => 2,5-Diamino-6-(5-phospho-D-ribosylamino)pyrimidin-4(3H)-one. GTP + 4 H2O <=> Formate + 2,5-Diamino-6-(5-phospho-D-ribosylamino)pyrimidin-4(3H)-one + 2 Orthophosphate (R00425, EC 3.5.4.25). Catalysed by 3,4-dihydroxy 2-butanone 4-phosphate synthase / GTP cyclohydrolase II: CBF45_03065.
2) 2,5-Diamino-6-(5-phospho-D-ribosylamino)pyrimidin-4(3H)-one => 5-Amino-6-(5'-phosphoribosylamino)uracil. 2,5-Diamino-6-(5-phospho-D-ribosylamino)pyrimidin-4(3H)-one + H2O <=> 5-Amino-6-(5'-phosphoribosylamino)uracil + Ammonia (R03459, EC 3.5.4.26). Catalysed by diaminohydroxyphosphoribosylaminopyrimidine deaminase / 5-amino-6-(5-phosphoribosylamino)uracil reductase: CBF45_00850.
3) 5-Amino-6-(5'-phosphoribosylamino)uracil => 5-Amino-6-(5'-phospho-D-ribitylamino)uracil. 5-Amino-6-(5'-phospho-D-ribitylamino)uracil + NADP+ <=> 5-Amino-6-(5'-phosphoribosylamino)uracil + NADPH + H+ (R03458, EC 1.1.1.193). Catalysed by diaminohydroxyphosphoribosylaminopyrimidine deaminase / 5-amino-6-(5-phosphoribosylamino)uracil reductase: CBF45_00850.
4) 5-Amino-6-(5'-phospho-D-ribitylamino)uracil => 5-Amino-6-(1-D-ribitylamino)uracil. Reaction R07280. No gene is listed for this step.
5) New starting compound: D-Ribulose 5-phosphate => L-3,4-Dihydroxybutan-2-one 4-phosphate. D-Ribulose 5-phosphate <=> L-3,4-Dihydroxybutan-2-one 4-phosphate + Formate (R07281, EC 4.1.99.12). Catalysed by 3,4-dihydroxy 2-butanone 4-phosphate synthase / GTP cyclohydrolase II: CBF45_03065.
6) 5-Amino-6-(1-D-ribitylamino)uracil + L-3,4-Dihydroxybutan-2-one 4-phosphate => 6,7-Dimethyl-8-(D-ribityl)lumazine. 5-Amino-6-(1-D-ribitylamino)uracil + L-3,4-Dihydroxybutan-2-one 4-phosphate <=> 6,7-Dimethyl-8-(D-ribityl)lumazine + 2 H2O + Orthophosphate (R04457, EC 2.5.1.78). Catalysed by 6,7-dimethyl-8-ribityllumazine synthase: CBF45_03070, CBF45_10460.
7) 6,7-Dimethyl-8-(D-ribityl)lumazine => Riboflavin. 2 6,7-Dimethyl-8-(D-ribityl)lumazine <=> Riboflavin + 5-Amino-6-(1-D-ribitylamino)uracil (R00066, EC 2.5.1.9). Catalysed by riboflavin synthase: CBF45_00855.
8) Riboflavin => FMN. ATP + Riboflavin <=> ADP + FMN (R00549, EC 2.7.1.26). Catalysed by riboflavin kinase / FMN adenylyltransferase: CBF45_07230.
9) FMN => FAD. ATP + FMN <=> Diphosphate + FAD (R00161, EC 2.7.7.2). Catalysed by riboflavin kinase / FMN adenylyltransferase: CBF45_07230.

## Further reactions
- FMN => Reduced FMN. Reduced FMN + NAD+ <=> FMN + NADH + H+ (R05705, EC 1.5.1.36). Catalysed by 4-hydroxyphenylacetate 3-hydroxylase, reductase component: CBF45_15865.
- Dimethylallyl phosphate + Reduced FMN => Prenylated FMNH2. Dimethylallyl phosphate + Reduced FMN <=> Prenylated FMNH2 + Orthophosphate (R11225, EC 2.5.1.129). Catalysed by flavin prenyltransferase: CBF45_00515.
- FMN => Reduced FMN. Reduced FMN + NADP+ <=> FMN + NADPH + H+ (R05706, EC 1.5.1.38). Catalysed by FMN reductase: CBF45_15880.
- Riboflavin => Reduced riboflavin. Reduced riboflavin + NAD+ <=> Riboflavin + NADH + H+ (R09750, EC 1.5.1.36). Catalysed by 4-hydroxyphenylacetate 3-hydroxylase, reductase component: CBF45_15865.
- FAD => FADH2. FADH2 + NAD+ <=> FAD + NADH + H+ (R09748, EC 1.5.1.36). Catalysed by 4-hydroxyphenylacetate 3-hydroxylase, reductase component: CBF45_15865.
- Dimethylallyl diphosphate => Dimethylallyl phosphate. Dimethylallyl diphosphate + H2O <=> Dimethylallyl phosphate + Orthophosphate (R12896, EC 3.6.1.-). Catalysed by ADP-ribose diphosphatase: CBF45_06605.

Name of this pathway: Riboflavin metabolism - Bordetella sp. J329
KEGG pathway boj00740
Class: Metabolism > Metabolism of cofactors and vitamins
